# Carotenoid biosynthesis - Delftia sp. HK171
KEGG pathway dhk00906
Organism: Delftia sp. HK171 (Prokaryotes > Bacteria > Betaproteobacteria > Delftia)
Derived from the reference map by orthology, which does not show that the pathway is active here.
Class: Metabolism > Metabolism of terpenoids and polyketides

Reactions
- Geranylgeranyl diphosphate => Prephytoene diphosphate. 2 Geranylgeranyl diphosphate <=> Diphosphate + Prephytoene diphosphate (R02065, EC 2.5.1.32). Catalysed by 15-cis-phytoene synthase: BO996_12120.
- Prephytoene diphosphate => 15-cis-Phytoene. Prephytoene diphosphate <=> Diphosphate + 15-cis-Phytoene (R04218, EC 2.5.1.32). Catalysed by 15-cis-phytoene synthase: BO996_12120.
- Prephytoene diphosphate => 15-cis-Phytoene. Prephytoene diphosphate <=> all-trans-Phytoene + Diphosphate (R07270, EC 2.5.1.32). Catalysed by 15-cis-phytoene synthase: BO996_12120.
